# Biosynthesis of nucleotide sugars - Komagataeibacter oboediens
KEGG pathway koi01250
Organism: Komagataeibacter oboediens (Prokaryotes > Bacteria > Alphaproteobacteria > Komagataeibacter)
The steps and any description are KEGG's general ones. This genome's genes are matched to them by orthology.
Class: Pathway map

## UDP-MurNAc biosynthesis, Fru-6P => UDP-MurNAc (module M00995, complete in this genome)
1. D-Fructose 6-phosphate => D-Glucosamine 6-phosphate. L-Glutamine + D-Fructose 6-phosphate <=> L-Glutamate + D-Glucosamine 6-phosphate (R00768, EC 2.6.1.16). Catalysed by glutamine---fructose-6-phosphate transaminase (isomerizing): glmS (LV478_10275).
2. D-Glucosamine 6-phosphate => alpha-D-Glucosamine 1-phosphate. alpha-D-Glucosamine 1-phosphate <=> D-Glucosamine 6-phosphate (R02060, EC 5.4.2.10). Catalysed by phosphoglucosamine mutase: glmM (LV478_03755).
3. alpha-D-Glucosamine 1-phosphate => N-Acetyl-alpha-D-glucosamine 1-phosphate. Acetyl-CoA + alpha-D-Glucosamine 1-phosphate <=> CoA + N-Acetyl-alpha-D-glucosamine 1-phosphate (R05332, EC 2.3.1.157). Catalysed by bifunctional UDP-N-acetylglucosamine pyrophosphorylase / glucosamine-1-phosphate N-acetyltransferase: glmU (LV478_10270).
4. N-Acetyl-alpha-D-glucosamine 1-phosphate => UDP-N-acetyl-alpha-D-glucosamine. UTP + N-Acetyl-alpha-D-glucosamine 1-phosphate <=> Diphosphate + UDP-N-acetyl-alpha-D-glucosamine (R00416, EC 2.7.7.23). Catalysed by bifunctional UDP-N-acetylglucosamine pyrophosphorylase / glucosamine-1-phosphate N-acetyltransferase: glmU.
5. UDP-N-acetyl-alpha-D-glucosamine => UDP-N-acetyl-3-(1-carboxyvinyl)-D-glucosamine. Phosphoenolpyruvate + UDP-N-acetyl-alpha-D-glucosamine <=> UDP-N-acetyl-3-(1-carboxyvinyl)-D-glucosamine + Orthophosphate (R00660, EC 2.5.1.7). Catalysed by UDP-N-acetylglucosamine 1-carboxyvinyltransferase: murA (LV478_03505).
6. UDP-N-acetyl-3-(1-carboxyvinyl)-D-glucosamine => UDP-N-acetylmuramate. UDP-N-acetylmuramate + NAD+ <=> UDP-N-acetyl-3-(1-carboxyvinyl)-D-glucosamine + NADH + H+ (R03191, EC 1.3.1.98). Catalysed by UDP-N-acetylmuramate dehydrogenase: murB (LV478_16660). Alternatively: UDP-N-acetylmuramate + NADP+ <=> UDP-N-acetyl-3-(1-carboxyvinyl)-D-glucosamine + NADPH + H+ (R03192, EC 1.3.1.98). Catalysed by UDP-N-acetylmuramate dehydrogenase: murB.

## dTDP-L-Rha biosynthesis, Glc-1P => dTDP-L-Rha (module M00793, complete in this genome)
1. D-Glucose 1-phosphate => dTDP-glucose. dTTP + D-Glucose 1-phosphate <=> Diphosphate + dTDP-glucose (R02328, EC 2.7.7.24). Catalysed by glucose-1-phosphate thymidylyltransferase: rfbA (LV478_04650), rfbA (LV478_10080).
2. dTDP-glucose => dTDP-4-oxo-6-deoxy-D-glucose. dTDP-glucose <=> dTDP-4-oxo-6-deoxy-D-glucose + H2O (R06513, EC 4.2.1.46). Catalysed by dTDP-glucose 4,6-dehydratase: rfbB (LV478_04645), rfbB (LV478_10075).
3. dTDP-4-oxo-6-deoxy-D-glucose <=> dTDP-4-dehydro-beta-L-rhamnose (R06514, EC 5.1.3.13). Catalysed by dTDP-4-dehydrorhamnose 3,5-epimerase: rfbC (LV478_09980).
4. dTDP-4-dehydro-beta-L-rhamnose => dTDP-L-rhamnose. dTDP-L-rhamnose + NADP+ <=> dTDP-4-dehydro-beta-L-rhamnose + NADPH + H+ (R02777, EC 1.1.1.133). Catalysed by dTDP-4-dehydrorhamnose reductase: rfbD (LV478_09975).

## UDP-Glc biosynthesis, Glc => UDP-Glc (module M00549, complete in this genome)
1. alpha-D-Glucose => alpha-D-Glucose 6-phosphate. ATP + alpha-D-Glucose <=> ADP + alpha-D-Glucose 6-phosphate (R01786, EC 2.7.1.2). Catalysed by glucokinase: glk (LV478_09355).
2. alpha-D-Glucose 6-phosphate => D-Glucose 1-phosphate. D-Glucose 1-phosphate <=> alpha-D-Glucose 6-phosphate (R00959, EC 5.4.2.2). Catalysed by phosphoglucomutase: pgm (LV478_16345).
3. D-Glucose 1-phosphate => UDP-glucose. UTP + D-Glucose 1-phosphate <=> Diphosphate + UDP-glucose (R00289, EC 2.7.7.9). Catalysed by UTP--glucose-1-phosphate uridylyltransferase: galU (LV478_16150).

## GDP-Man biosynthesis, Fru-6P => GDP-Man (module M01000, complete in this genome)
1. D-Fructose 6-phosphate <=> D-Mannose 6-phosphate. D-Mannose 6-phosphate <=> D-Fructose 6-phosphate (R00772, EC 5.3.1.8). Catalysed by mannose-1-phosphate guanylyltransferase / mannose-6-phosphate isomerase: LV478_07500, LV478_10025.
2. D-Mannose 6-phosphate <=> D-Mannose 1-phosphate (R01818, EC 5.4.2.8). Catalysed by phosphomannomutase: LV478_12845.
3. D-Mannose 1-phosphate => GDP-mannose. GTP + D-Mannose 1-phosphate <=> Diphosphate + GDP-mannose (R00885, EC 2.7.7.13). Catalysed by mannose-1-phosphate guanylyltransferase / mannose-6-phosphate isomerase: LV478_07500, LV478_10025.

## UDP-GlcA/GalA biosynthesis, UDP-Glc => UDP-GlcA => UDP-GalA (module M00999, complete in this genome)
1. UDP-glucose => UDP-glucuronate. UDP-glucose + H2O + 2 NAD+ <=> UDP-glucuronate + 2 NADH + 2 H+ (R00286, EC 1.1.1.22). Catalysed by UDPglucose 6-dehydrogenase: LV478_04325, LV478_10020.
2. UDP-glucuronate <=> UDP-D-galacturonate (R01385, EC 5.1.3.6). Catalysed by UDP-glucuronate 4-epimerase: LV478_04330.

## CMP-KDO biosynthesis, ribulose-5P => CMP-KDO (module M00063, partly present)
1. D-Ribulose 5-phosphate => D-Arabinose 5-phosphate. D-Arabinose 5-phosphate <=> D-Ribulose 5-phosphate (R01530, EC 5.3.1.13). Catalysed by arabinose-5-phosphate isomerase: LV478_08690.
2. D-Arabinose 5-phosphate => 3-Deoxy-D-manno-octulosonate 8-phosphate. 3-Deoxy-D-manno-octulosonate 8-phosphate + Orthophosphate <=> Phosphoenolpyruvate + D-Arabinose 5-phosphate + H2O (R03254, EC 2.5.1.55). Catalysed by 2-dehydro-3-deoxyphosphooctonate aldolase (KDO 8-P synthase): kdsA (LV478_15070).
3. 3-Deoxy-D-manno-octulosonate 8-phosphate => 3-Deoxy-D-manno-octulosonate. Reaction R03350. No gene is listed for this step.
4. 3-Deoxy-D-manno-octulosonate => CMP-3-deoxy-D-manno-octulosonate. CTP + 3-Deoxy-D-manno-octulosonate <=> Diphosphate + CMP-3-deoxy-D-manno-octulosonate (R03351, EC 2.7.7.38). Catalysed by 3-deoxy-manno-octulosonate cytidylyltransferase (CMP-KDO synthetase): LV478_16255.

## ADP-LDmanHep biosynthesis, sedoheptulose-7P => ADP-LDmanHep (module M00064, partly present)
1. Sedoheptulose 7-phosphate => D-glycero-beta-D-manno-Heptose 7-phosphate. Reaction R05645. No gene is listed for this step.
2. D-glycero-beta-D-manno-Heptose 7-phosphate => D-glycero-beta-D-manno-Heptose 1,7-bisphosphate. ATP + D-glycero-beta-D-manno-Heptose 7-phosphate <=> ADP + D-glycero-beta-D-manno-Heptose 1,7-bisphosphate (R05646, EC 2.7.1.167). Catalysed by D-beta-D-heptose 7-phosphate kinase / D-beta-D-heptose 1-phosphate adenosyltransferase: rfaE1 (LV478_04315).
3. D-glycero-beta-D-manno-Heptose 1,7-bisphosphate => D-glycero-beta-D-manno-Heptose 1-phosphate. Reaction R05647. No gene is listed for this step.
4. D-glycero-beta-D-manno-Heptose 1-phosphate => ADP-D-glycero-beta-D-manno-heptose. ATP + D-glycero-beta-D-manno-Heptose 1-phosphate <=> Diphosphate + ADP-D-glycero-beta-D-manno-heptose (R05644, EC 2.7.7.70). Catalysed by D-beta-D-heptose 7-phosphate kinase / D-beta-D-heptose 1-phosphate adenosyltransferase: rfaE1.
5. ADP-D-glycero-beta-D-manno-heptose <=> ADP-L-glycero-beta-D-manno-heptose (R05176, EC 5.1.3.20). Catalysed by ADP-L-glycero-D-manno-heptose 6-epimerase: rfaD (LV478_07280).

## UDP-MurNAc biosynthesis, anhMurNAc => UDP-MurNAc (module M00996, partly present)
1. 1,6-Anhydro-N-acetyl-beta-muramate => N-Acetylmuramic acid 6-phosphate. ATP + 1,6-Anhydro-N-acetyl-beta-muramate + H2O <=> ADP + N-Acetylmuramic acid 6-phosphate (R12755, EC 2.7.1.170). Catalysed by anhydro-N-acetylmuramic acid kinase: LV478_14295.
2. N-Acetylmuramic acid 6-phosphate => N-Acetylmuramate. Reaction R11785. No gene is listed for this step.
3. N-Acetylmuramate => N-Acetylmuramic acid alpha-1-phosphate. Reaction R11024. No gene is listed for this step.
4. N-Acetylmuramic acid alpha-1-phosphate => UDP-N-acetylmuramate. N-Acetylmuramic acid alpha-1-phosphate + UTP <=> UDP-N-acetylmuramate + Diphosphate (R11025, EC 2.7.7.99). Catalysed by N-acetyl-alpha-D-muramate 1-phosphate uridylyltransferase: LV478_04095.

## Further reactions
  UDP-glucose <=> UDP-alpha-D-galactose (R00291, EC 5.1.3.2). Catalysed by UDP-glucose 4-epimerase: galE (LV478_01735), galE (LV478_04400).
  alpha-D-Glucose 6-phosphate <=> D-Fructose 6-phosphate (R13199, EC 5.3.1.9). Catalysed by transaldolase / glucose-6-phosphate isomerase: LV478_02590, LV478_06805.
  D-Fructose => D-Fructose 6-phosphate. ATP + D-Fructose <=> ADP + D-Fructose 6-phosphate (R00760, EC 2.7.1.4). Catalysed by fructokinase: LV478_15660.

## Modules complete in this genome
  UDP-Glc biosynthesis, Glc => UDP-Glc (M00549)
  dTDP-L-Rha biosynthesis, Glc-1P => dTDP-L-Rha (M00793)
  UDP-GlcNAc biosynthesis, prokaryotes, Fru-6P => UDP-GlcNAc (M00909)
  UDP-MurNAc biosynthesis, Fru-6P => UDP-MurNAc (M00995)
  UDP-GlcA/GalA biosynthesis, UDP-Glc => UDP-GlcA => UDP-GalA (M00999)
  GDP-Man biosynthesis, Fru-6P => GDP-Man (M01000)
